Organism: Bos taurus
Category: Metabolic
Propagated by homology from PW020766

Summary:
A triglyceride (TG, triacylglycerol, TAG, or triacylglyceride) is an ester derived from glycerol and three fatty acids. Triglycerides are the main constituents of body fat in humans and other animals, as well as vegetable fat. They are also present in the blood to enable the bidirectional transference of adipose fat and blood glucose from the liver, and are a major component of human skin oils. (Wikipedia) De novo biosynthesis of triglycerides is also known as the phosphatidic acid pathway, and it is mainly associated with the liver and adipose tissue. All membrane-localized enzymes are coloured dark green in the image. First, dihydroxyacetone phosphate (or glycerone phosphate) from glycolysis is used by the cytosolic enzyme glycerol-3-phosphate dehydrogenase [NAD(+)] to synthesize sn-glycerol 3-phosphate. Second, the mitochondrial outer membrane enzyme glycerol-3-phosphate acyltransferase esterifies an acyl-group to the sn-1 position of sn-glycerol 3-phosphate to form 1-acyl-sn-glycerol 3-phosphate (lysophosphatidic acid or LPA). The next three steps are localized to the endoplasmic reticulum membrane. The enzyme 1-acyl-sn-glycerol-3-phosphate acyltransferase converts LPA into phosphatidic acid (1,2-diacyl-sn-glycerol 3-phosphate) by esterifying an acyl-group to the sn-2 position of the glycerol backbone. Next, magnesium-dependent phosphatidate phosphatase catalyzes the conversion of phosphatidic acid into diacylglycerol. Last, the enzyme diacylglycerol O-acyltransferase synthesizes triacylglycerol from diacylglycerol and a fatty acyl-CoA.

Proteins:
Glycerol-3-phosphate dehydrogenase [NAD(+)], cytoplasmic (GPD1, Q5EA88); Glycerol-3-phosphate dehydrogenase [NAD(+)], cytoplasmic (GPD1, Q2HJE6); Glycerol-3-phosphate acyltransferase; 1-acyl-sn-glycerol-3-phosphate acyltransferase

Genes in the diagram:
GPAM, AGPAT1, LPIN1, DGAT1

Metabolites:
Coenzyme A; DG(22:0/22:2(13Z,16Z)/0:0); Dihydroxyacetone phosphate; Docosadienoyl-CoA; Docosanoyl-CoA; Glycerol 3-phosphate; Hydrogen Ion; LysoPA(22:0/0:0); NAD; NADH; PA(22:0/22:2(13Z,16Z)); Phosphate; Stearidonoyl-CoA; TG(22:0/22:2(13Z,16Z)/18:4(6Z,9Z,12Z,15Z)); Water

Reactions among these elements:
1. Dihydroxyacetone phosphate + NADH => Glycerol 3-phosphate + NAD; enzyme: Glycerol-3-phosphate dehydrogenase [NAD(+)], cytoplasmic (GPD1)
2. Docosanoyl-CoA + Glycerol 3-phosphate => Coenzyme A + LysoPA(22:0/0:0); enzyme: Glycerol-3-phosphate acyltransferase (GNPAT)
3. LysoPA(22:0/0:0) + Docosadienoyl-CoA => Coenzyme A + PA(22:0/22:2(13Z,16Z)); enzyme: 1-Acyl-sn-glycerol-3-phosphate acyltransferase (AGPAT1)
4. PA(22:0/22:2(13Z,16Z)) + Water => DG(22:0/22:2(13Z,16Z)/0:0) + Phosphate; enzyme: Phosphatidate phosphatase
5. DG(22:0/22:2(13Z,16Z)/0:0) + Stearidonoyl-CoA => TG(22:0/22:2(13Z,16Z)/18:4(6Z,9Z,12Z,15Z)) + Coenzyme A; enzyme: Diacylglycerol O-acyltransferase

Pathway: De Novo Triacylglycerol Biosynthesis TG(22:0/22:2(13Z,16Z)/18:4(6Z,9Z,12Z,15Z)) (PW155108)